# Cardiolipin Biosynthesis CL(12:0/16:1(9Z)/18:1(11Z)/26:1(11Z)) (PW007470)

Organism: Saccharomyces cerevisiae S288C
Source: YMDB

## Metabolites
Coenzyme A; Glycerol 3-phosphate; Pyrophosphate; LPA(16:0/0:0); Cytidine triphosphate; Palmityl-CoA; Dihydroxyacetone phosphate; Cytidine monophosphate; NADPH; NADP; hexadec-2-enoyl-CoA; palmitoyl-CoA; hydron; water; phosphate; PA(12:0/16:1(9Z)); PA(16:0/16:1(9Z)); CL(12:0/16:1(9Z)/18:1(11Z)/26:1(11Z)); 1-MLCL(0:0/16:0/16:0/16:0); 2-MLCL(16:0/16:0/16:0/0:0); CDP-DG(12:0/16:1(9Z)); CDP-DG(18:1(11Z)/26:1(11Z)); PGP(16:0/16:0); PG(16:0/16:0); Glycerone phosphate